Terpenoid backbone biosynthesis in an organism or community that the file does not name
Subsystem of iCZ843_H_2 (abzuniga22/gem3), a genome-scale metabolic model of an organism or community that the file does not name. It holds 3 reactions and 2 genes.
The model file names no subsystems; reactions are grouped by the subsystem or pathway that their identifiers have in BiGG, VMH, KEGG or MetaCyc, so a group may be only a fragment of its pathway.

1. dehydrodolichol diphosphate synthase
   7 Isopentenyl diphosphate + trans,trans,cis-Geranylgeranyl diphosphate => Dehydrodolichol diphosphate + 7 Diphosphate  (cytoplasm)
   Genes: genemark_Scaffold_366-abinit-gene-0.45

2. dehydrodolichol diphosphate saturase
   Dehydrodolichol diphosphate + H+ + NADH => Dolichyl diphosphate + NAD+  (cytoplasm)
   Genes: maker_Scaffold_504-augustus-gene-0.24

3. hydroxymethylglutaryl-coa lyase, EC 4.1.3.4
   Hydroxymethylglutaryl-CoA => Acetoacetate + Acetyl-CoA + H+  (mitochondrion)

Genes: genemark_Scaffold_366-abinit-gene-0.45, maker_Scaffold_504-augustus-gene-0.24